Glycerophospholipid metabolism in Komagataella pastoris
Subsystem of Pichia pastoris (DTUBiobuilder-2021/Pheast), a genome-scale metabolic model of Komagataella pastoris. It holds 43 reactions and 23 genes.

1. sn-Glycerol-3-phosphate:NAD+ 2-oxidoreductase
   Glycerone phosphate_C3H7O6P + NADH_C21H29N7O14P2 + H+_H -> NAD+_C21H28N7O14P2 + sn-Glycerol 3-phosphate_C3H9O6P  (cytosol)
   Genes: PAS_chr2-2_0111

2. CDP-diacylglycerol:sn-glycerol-3-phosphate 3-phosphatidyltransferase
   sn-Glycerol 3-phosphate_C3H9O6P + CDP-diacylglycerol_C14H19N3O15P2R2 -> CMP_C9H14N3O8P + Phosphatidylglycerophosphate_C8H14O13P2R2  (cytosol)
   Genes: PAS_chr1-3_0238

3. CDP-diacylglycerol:L-serine 3-phosphatidyltransferase
   L-Serine_C3H7NO3 + CDP-diacylglycerol_C14H19N3O15P2R2 <-> CMP_C9H14N3O8P + Phosphatidylserine_C8H12NO10PR2  (cytosol)
   Genes: PAS_chr1-1_0420

4. Phsophatidyl-L-serine carboxy-lyase
   Phosphatidylserine_C8H12NO10PR2 -> CO2_CO2 + Phosphatidylethanolamine_C7H12NO8PR2  (cytosol)
   Genes: PAS_chr1-4_0019

5. S-Adenosyl-L-methionine:phosphatidylethanolamine N-methyltransferase
   S-Adenosyl-L-methionine_C15H22N6O5S + Phosphatidylethanolamine_C7H12NO8PR2 -> S-Adenosyl-L-homocysteine_C14H20N6O5S + Phosphatidyl-N-methylethanolamine_C8H14NO8PR2  (cytosol)
   Genes: PAS_chr1-4_0093

6. S-Adenosyl-L-methionine:phosphatidylethanolamine N-methyltransferase
   S-Adenosyl-L-methionine_C15H22N6O5S + Phosphatidyl-N-methylethanolamine_C8H14NO8PR2 -> S-Adenosyl-L-homocysteine_C14H20N6O5S + Phosphatidyl-N-dimethylethanolamine_C9H16NO8PR2  (cytosol)
   Genes: PAS_chr1-4_0093

7. S-Adenosyl-L-methionine:phosphatidyl-N-methylethanolamine N-methyltransferase
   S-Adenosyl-L-methionine_C15H22N6O5S + Phosphatidyl-N-dimethylethanolamine_C9H16NO8PR2 -> S-Adenosyl-L-homocysteine_C14H20N6O5S + Phosphatidylcholine_C10H18NO8PR2  (cytosol)
   Genes: PAS_chr1-4_0093

8. 1-Acyl-sn-glycero-3-phosphocholine acylhydrolase
   H2O_H2O + Phosphatidylcholine_C10H18NO8PR2 -> 0.1265 (9Z,12Z,15Z)-Octadecatrienoic acid_C18H30O2 + 0.167 Hexadecanoic acid_C16H32O2 + 0.0305 Octadecanoic acid_C18H36O2 + 0.3415 (9Z)-Octadecenoic acid_C18H34O2 + 0.293 (9Z,12Z)-Octadecadienoic acid_C18H32O2 + 1-Acyl-sn-glycero-3-phosphocholine_C9H20NO7PR + 0.0415 (9Z)-hexadecenoic acid  (cytosol)
   Genes: PAS_chr4_0153

9. Acyl-CoA:1-acyl-sn-glycero-3-phosphocholine O-acyltransferase
   0.167 Palmitoyl-CoA_C37H66N7O17P3S + 0.3415 (9Z)-Octadecenoyl-CoA_C39H68N7O17P3S + 0.293 (9Z,12Z)-Octadecadienoyl-CoA_C39H66N7O17P3S + 0.1265 (9Z,12Z,15Z)-Octadecatrienoyl-CoA_C39H64N7O17P3S + 0.0305 Stearoyl-CoA_C39H70N7O17P3S + 1-Acyl-sn-glycero-3-phosphocholine_C9H20NO7PR + 0.0415 (9Z)-hexadecenoyl-CoA -> CoA_C21H36N7O16P3S + Phosphatidylcholine_C10H18NO8PR2  (cytosol)
   Genes: PAS_chr3_0271

10. acyl-CoA:1-acyl-sn-glycero-3-phosphoglycerol O-acyltransferase
   0.167 Palmitoyl-CoA_C37H66N7O17P3S + 0.3415 (9Z)-Octadecenoyl-CoA_C39H68N7O17P3S + 0.293 (9Z,12Z)-Octadecadienoyl-CoA_C39H66N7O17P3S + 0.1265 (9Z,12Z,15Z)-Octadecatrienoyl-CoA_C39H64N7O17P3S + 0.0305 Stearoyl-CoA_C39H70N7O17P3S + 1-Acyl-sn-glycero-3-phosphoglycerol_C7H14O9PR + 0.0415 (9Z)-hexadecenoyl-CoA <-> CoA_C21H36N7O16P3S + Phosphatidylglycerol_C8H13O10PR2  (cytosol)

11. CDP-diacylglycerol:phosphatidylglycerol 3-phosphatidyltransferase
   CDP-diacylglycerol_C14H19N3O15P2R2 + Phosphatidylglycerol_C8H13O10PR2 -> CMP_C9H14N3O8P + Cardiolipin_C13H18O17P2R4  (cytosol)
   Genes: PAS_chr3_0570

12. cardiolipin acylhydrolase
   H2O_H2O + Cardiolipin_C13H18O17P2R4 -> 0.1265 (9Z,12Z,15Z)-Octadecatrienoic acid_C18H30O2 + 0.167 Hexadecanoic acid_C16H32O2 + 0.0305 Octadecanoic acid_C18H36O2 + 0.3415 (9Z)-Octadecenoic acid_C18H34O2 + 0.293 (9Z,12Z)-Octadecadienoic acid_C18H32O2 + Monolysocardiolipin_C12H19O16P2R3 + 0.0415 (9Z)-hexadecenoic acid  (cytosol)
   Genes: PAS_chr2-1_0786

13. monolysocardiolipin acyltransferase
   0.167 Palmitoyl-CoA_C37H66N7O17P3S + 0.3415 (9Z)-Octadecenoyl-CoA_C39H68N7O17P3S + 0.293 (9Z,12Z)-Octadecadienoyl-CoA_C39H66N7O17P3S + 0.1265 (9Z,12Z,15Z)-Octadecatrienoyl-CoA_C39H64N7O17P3S + 0.0305 Stearoyl-CoA_C39H70N7O17P3S + Monolysocardiolipin_C12H19O16P2R3 + 0.0415 (9Z)-hexadecenoyl-CoA -> CoA_C21H36N7O16P3S + Cardiolipin_C13H18O17P2R4  (cytosol)
   Genes: PAS_chr3_0845

14. Phosphatidylglycerol cholinephosphohydrolase
   H2O_H2O + Phosphatidylglycerol_C8H13O10PR2 -> sn-Glycerol 3-phosphate_C3H9O6P + 1,2-Diacyl-sn-glycerol_C5H6O5R2  (cytosol)
   Genes: PAS_chr4_0700

15. 1-acyl-sn-glycero-3-phosphoglycerol O-acyltransferase
   sn-Glycerol 3-phosphate_C3H9O6P + 1-Acyl-sn-glycerol 3-phosphate_C4H8O7PR -> Orthophosphate_H3PO4 + 1-Acyl-sn-glycero-3-phosphoglycerol_C7H14O9PR  (cytosol)

16. CDPethanolamine:1,2-diacylglycerol ethanolaminephosphotransferase
   1,2-Diacyl-sn-glycerol_C5H6O5R2 + CDP-ethanolamine_C11H20N4O11P2 -> CMP_C9H14N3O8P + Phosphatidylethanolamine_C7H12NO8PR2  (cytosol)
   Genes: PAS_chr2-2_0357

17. Phosphatidylethanolamine 2-acylhydrolase
   H2O_H2O + Phosphatidylethanolamine_C7H12NO8PR2 -> 0.1265 (9Z,12Z,15Z)-Octadecatrienoic acid_C18H30O2 + 0.167 Hexadecanoic acid_C16H32O2 + 0.0305 Octadecanoic acid_C18H36O2 + 0.3415 (9Z)-Octadecenoic acid_C18H34O2 + 0.293 (9Z,12Z)-Octadecadienoic acid_C18H32O2 + 1-Acyl-sn-glycero-3-phosphoethanolamine_C6H13NO7PR + 0.0415 (9Z)-hexadecenoic acid  (cytosol)
   Genes: PAS_chr4_0153

18. Acyl-CoA:1-acyl-sn-glycero-3-phosphoethanolamine O-acyltransferase
   0.167 Palmitoyl-CoA_C37H66N7O17P3S + 0.3415 (9Z)-Octadecenoyl-CoA_C39H68N7O17P3S + 0.293 (9Z,12Z)-Octadecadienoyl-CoA_C39H66N7O17P3S + 0.1265 (9Z,12Z,15Z)-Octadecatrienoyl-CoA_C39H64N7O17P3S + 0.0305 Stearoyl-CoA_C39H70N7O17P3S + 1-Acyl-sn-glycero-3-phosphoethanolamine_C6H13NO7PR + 0.0415 (9Z)-hexadecenoyl-CoA -> CoA_C21H36N7O16P3S + Phosphatidylethanolamine_C7H12NO8PR2  (cytosol)
   Genes: PAS_chr3_0271

19. Phosphatidylethanolamine ethanolaminephosphohydrolase
   H2O_H2O + Phosphatidylethanolamine_C7H12NO8PR2 -> Ethanolamine phosphate_C2H8NO4P + 1,2-Diacyl-sn-glycerol_C5H6O5R2  (cytosol)
   Genes: PAS_chr4_0700

20. CTP:ethanolamine-phosphate cytidylyltransferase
   CTP_C9H16N3O14P3 + Ethanolamine phosphate_C2H8NO4P -> Diphosphate_P2H4O7 + CDP-ethanolamine_C11H20N4O11P2  (cytosol)
   Genes: PAS_chr4_0408

21. CTP:phosphatidate cytidyltransferase
   CTP_C9H16N3O14P3 + 1,2-Diacyl-sn-glycerol 3-phosphate_C5H7O8PR2 <-> Diphosphate_P2H4O7 + CDP-diacylglycerol_C14H19N3O15P2R2  (cytosol)
   Genes: PAS_chr2-2_0044

22. CDP-choline:1,2-diacyl-sn-glycerol cholinephosphotransferase
   1,2-Diacyl-sn-glycerol_C5H6O5R2 + CDP-choline_C14H26N4O11P2 -> CMP_C9H14N3O8P + Phosphatidylcholine_C10H18NO8PR2  (cytosol)

23. Phosphatidylcholine cholinephosphohydrolase
   H2O_H2O + Phosphatidylcholine_C10H18NO8PR2 -> 1,2-Diacyl-sn-glycerol_C5H6O5R2 + Choline phosphate_C5H15NO4P  (cytosol)
   Genes: PAS_chr4_0700

24. 1-Phosphatidyl-D-myo-inositol inositolphosphohydrolase
   H2O_H2O + 1-Phosphatidyl-D-myo-inositol_C11H17O13PR2 <-> 1,2-Diacyl-sn-glycerol_C5H6O5R2 + Inositol 1-phosphate_C6H13O9P  (cytosol)
   Genes: PAS_chr4_0700

25. S-adenosyl-L-methionine:1,2-diacyl-sn-glycerol 3-amino-3-carboxypropyltransferase
   S-Adenosyl-L-methionine_C15H22N6O5S + 1,2-Diacyl-sn-glycerol_C5H6O5R2 -> 5'-Methylthioadenosine_C11H15N5O3S + Diacylglycerylhomoserine_C9H13NO7R2  (cytosol)
   Genes: PAS_chr2-2_0286

26. CTP:choline-phosphate cytidylyltransferase
   CTP_C9H16N3O14P3 + Choline phosphate_C5H15NO4P -> Diphosphate_P2H4O7 + CDP-choline_C14H26N4O11P2  (cytosol)
   Genes: PAS_chr2-2_0401

27. Phosphatidylcholine phosphatidohydrolase
   H2O_H2O + Phosphatidylcholine_C10H18NO8PR2 -> Choline_C5H14NO + 1,2-Diacyl-sn-glycerol 3-phosphate_C5H7O8PR2  (cytosol)
   Genes: PAS_chr3_0646

28. ATP:choline phosphotransferase
   ATP_C10H16N5O13P3 + Choline_C5H14NO -> ADP_C10H15N5O10P2 + Choline phosphate_C5H15NO4P  (cytosol)
   Genes: PAS_chr1-4_0390

29. 1,2-Diacyl-sn-glycerol 3-phosphate phosphohydrolase
   H2O_H2O + 1,2-Diacyl-sn-glycerol 3-phosphate_C5H7O8PR2 -> Orthophosphate_H3PO4 + 1,2-Diacyl-sn-glycerol_C5H6O5R2  (cytosol)

30. Phosphatidylethanolamine phosphatidohydrolase
   H2O_H2O + Phosphatidylethanolamine_C7H12NO8PR2 -> Ethanolamine_C2H7NO + 1,2-Diacyl-sn-glycerol 3-phosphate_C5H7O8PR2  (cytosol)
   Genes: PAS_chr3_0646

31. ATP:ethanolamine O-phosphotransferase
   ATP_C10H16N5O13P3 + Ethanolamine_C2H7NO -> ADP_C10H15N5O10P2 + Ethanolamine phosphate_C2H8NO4P  (cytosol)
   Genes: PAS_chr1-4_0390

32. 1-Acyl-sn-glycero-3-phosphoethanolamine aldehydohydrolase
   H2O_H2O + 1-Acyl-sn-glycero-3-phosphoethanolamine_C6H13NO7PR -> 0.1265 (9Z,12Z,15Z)-Octadecatrienoic acid_C18H30O2 + 0.167 Hexadecanoic acid_C16H32O2 + 0.0305 Octadecanoic acid_C18H36O2 + 0.3415 (9Z)-Octadecenoic acid_C18H34O2 + 0.293 (9Z,12Z)-Octadecadienoic acid_C18H32O2 + sn-glycero-3-Phosphoethanolamine_C5H14NO6P + 0.0415 (9Z)-hexadecenoic acid  (cytosol)
   Genes: PAS_chr4_0153

33. sn-Glycero-3-phosphoethanolamine glycerophosphohydrolase
   H2O_H2O + sn-glycero-3-Phosphoethanolamine_C5H14NO6P -> Ethanolamine_C2H7NO + sn-Glycerol 3-phosphate_C3H9O6P  (cytosol)
   Genes: PAS_chr3_0305

34. 1-Acyl-sn-glycero-3-phosphocholine acylhydrolase
   H2O_H2O + 1-Acyl-sn-glycero-3-phosphocholine_C9H20NO7PR -> 0.1265 (9Z,12Z,15Z)-Octadecatrienoic acid_C18H30O2 + 0.167 Hexadecanoic acid_C16H32O2 + 0.0305 Octadecanoic acid_C18H36O2 + 0.3415 (9Z)-Octadecenoic acid_C18H34O2 + 0.293 (9Z,12Z)-Octadecadienoic acid_C18H32O2 + sn-glycero-3-Phosphocholine_C8H21NO6P + 0.0415 (9Z)-hexadecenoic acid  (cytosol)

35. sn-Glycero-3-phosphocholine glycerophosphohydrolase
   H2O_H2O + sn-glycero-3-Phosphocholine_C8H21NO6P -> Choline_C5H14NO + sn-Glycerol 3-phosphate_C3H9O6P  (cytosol)
   Genes: PAS_chr3_0305

36. Phosphatidylglycerophosphate phosphohydrolase
   H2O_H2O + Phosphatidylglycerophosphate_C8H14O13P2R2 -> Orthophosphate_H3PO4 + Phosphatidylglycerol_C8H13O10PR2  (cytosol)

37. Acyl-CoA:glycerone-phosphate O-acyltransferase
   Glycerone phosphate_C3H7O6P + 0.167 Palmitoyl-CoA_C37H66N7O17P3S + 0.3415 (9Z)-Octadecenoyl-CoA_C39H68N7O17P3S + 0.293 (9Z,12Z)-Octadecadienoyl-CoA_C39H66N7O17P3S + 0.1265 (9Z,12Z,15Z)-Octadecatrienoyl-CoA_C39H64N7O17P3S + 0.0305 Stearoyl-CoA_C39H70N7O17P3S + 0.0415 (9Z)-hexadecenoyl-CoA -> CoA_C21H36N7O16P3S + Acylglycerone phosphate_C4H6O7PR  (cytosol)
   Genes: PAS_chr1-3_0081 or PAS_chr3_0073

38. 1-acylglycerone phosphate reductase
   H+_H + NADPH_C21H30N7O17P3 + Acylglycerone phosphate_C4H6O7PR -> NADP+_C21H29N7O17P3 + 1-Acyl-sn-glycerol 3-phosphate_C4H8O7PR  (cytosol)

39. Phsophatidyl-L-serine carboxy-lyase
   Phosphatidylserine_C8H12NO10PR2 -> Phosphatidylethanolamine_C7H12NO8PR2 + CO2_CO2  (golgi)
   Genes: PAS_chr3_1127

40. Phsophatidyl-L-serine carboxy-lyase
   Phosphatidylserine_C8H12NO10PR2 -> Phosphatidylethanolamine_C7H12NO8PR2 + CO2_CO2  (vacuole)
   Genes: PAS_chr3_1127

41. Phsophatidyl-L-serine carboxy-lyase
   Phosphatidylserine_C8H12NO10PR2 -> CO2_CO2 + Phosphatidylethanolamine_C7H12NO8PR2  (mitochondrion)
   Genes: PAS_chr1-4_0019

42. sn-Glycerol-3-phosphate:NAD+ 2-oxidoreductase
   H+_H + NADH_C21H29N7O14P2 + Glycerone phosphate_C3H7O6P -> NAD+_C21H28N7O14P2 + sn-Glycerol 3-phosphate_C3H9O6P  (mitochondrion)
   Genes: PAS_chr2-2_0111

43. sn-Glycerol-3-phosphate:(acceptor) 2-oxidoreductase
   FAD_C27H33N9O15P2 + sn-Glycerol 3-phosphate_C3H9O6P -> FADH2_C27H35N9O15P2 + Glycerone phosphate_C3H7O6P  (mitochondrion)
   Genes: PAS_chr3_0579

Genes: PAS_chr2-2_0111, PAS_chr3_0579, PAS_chr1-4_0093, PAS_chr3_0845, PAS_chr3_0271, PAS_chr1-3_0081, PAS_chr3_0073, PAS_chr1-4_0390, PAS_chr4_0408, PAS_chr2-2_0401, PAS_chr2-2_0044, PAS_chr3_0570, PAS_chr2-2_0357, PAS_chr1-3_0238, PAS_chr1-1_0420, PAS_chr2-1_0786, PAS_chr4_0153, PAS_chr4_0700, PAS_chr3_0646, PAS_chr3_0305, PAS_chr1-4_0019, PAS_chr3_1127, PAS_chr2-2_0286